Exchange and demand reactions in an organism or community that the file does not name
Subsystem of PS (uditakankananonononono/mega27-02-virtual-cell), a genome-scale metabolic model of an organism or community that the file does not name. It holds 11 reactions.

Boundary reactions, extracellular space, both ways: Myo-Inositol; D-Mannitol 1-phosphate; Propanoyl phosphate; L-Rhamnose; D-tartrate; Alpha,alpha'-Trehalose 6-phosphate.
Boundary reactions, cytosol, leaves the system: 2-Octaprenyl-6-hydroxyphenol; 5'-deoxyribose; Aminoacetaldehyde; S-Adenosyl-4-methylthio-2-oxobutanoate; Siroheme.